C_difficile_630 (cumbof/muODE): NAD salvage pathway III (to nicotinamide riboside)
Organism: an organism or community that the file does not name
18 reactions and 5 genes.

1. NAD+ phosphohydrolase (rxn00076_c0), EC 3.6.1.23, 3.6.1.9
   H2O + NAD => 2 H+ + AMP + Nicotinamide ribonucleotide  (cytosol)
   Genes: NC_009089_1_1174 or NC_009089_1_2492 or NC_009089_1_3627

2. Nicotinamide ribonucleotide phosphohydrolase (rxn01670_c0), EC 3.1.3.5
   H2O + Nicotinamide ribonucleotide => Phosphate + N-Ribosylnicotinamide  (cytosol)
   Genes: NC_009089_1_3739

3. NADP+ 2'-phosphohydrolase (rxn00088_c0), EC 3.1.3.2, 3.1.3.1
   H2O + NADP => Phosphate + NAD  (cytosol)
   Genes: NC_009089_1_2965

4. Adenosine 5'-monophosphate phosphohydrolase (rxn00132_c0), EC 3.1.3.5
   H2O + AMP => Phosphate + Adenosine  (cytosol)
   Genes: NC_009089_1_3739

5. Cytidine-5'-monophosphate phosphohydrolase (rxn00363_c0), EC 3.1.3.5
   H2O + CMP => Phosphate + Cytidine  (cytosol)
   Genes: NC_009089_1_3739

6. Uridine 5'-monophosphate phosphohydrolase (rxn00708_c0), EC 3.1.3.5
   H2O + UMP => Phosphate + Uridine  (cytosol)
   Genes: NC_009089_1_3739

7. Inosine 5'-monophosphate phosphohydrolase (rxn00831_c0), EC 3.1.3.5
   H2O + IMP => Phosphate + Inosine  (cytosol)
   Genes: NC_009089_1_3739

8. Guanosine 5'-monophosphate phosphohydrolase (rxn00913_c0), EC 3.1.3.5
   H2O + GMP => Phosphate + Guanosine  (cytosol)
   Genes: NC_009089_1_3739

9. Thymidylate 5'-phosphohydrolase (rxn01145_c0), EC 3.1.3.5
   H2O + dTMP => Phosphate + Thymidine  (cytosol)
   Genes: NC_009089_1_3739

10. 2'-Deoxycytidine 5'-monophosphate phosphohydrolase (rxn01218_c0), EC 3.1.3.5
   H2O + dCMP => Phosphate + Deoxycytidine  (cytosol)
   Genes: NC_009089_1_3739

11. 2'-Deoxyguanosine 5'-monophosphate phosphohydrolase (rxn01445_c0), EC 3.1.3.5
   H2O + dGMP => Phosphate + Deoxyguanosine  (cytosol)
   Genes: NC_009089_1_3739

12. 2'-Deoxyadenosine 5'-monophosphate phosphohydrolase (rxn01507_c0), EC 3.1.3.5
   H2O + dAMP => Phosphate + Deoxyadenosine  (cytosol)
   Genes: NC_009089_1_3739

13. 2'-Deoxyuridine 5'-monophosphate phosphohydrolase (rxn01521_c0), EC 3.1.3.5
   H2O + dUMP => Phosphate + Deoxyuridine  (cytosol)
   Genes: NC_009089_1_3739

14. Xanthosine 5'-phosphate phosphohydrolase (rxn01961_c0), EC 3.1.3.5
   H2O + XMP => Phosphate + Xanthosine  (cytosol)
   Genes: NC_009089_1_3739

15. Deamino-NAD+ nucleotidohydrolase (rxn02154_c0), EC 3.6.1.23, 3.6.1.9
   H2O + Deamido-NAD => 2 H+ + AMP + Nicotinate ribonucleotide  (cytosol)
   Genes: NC_009089_1_1174 or NC_009089_1_2492 or NC_009089_1_3627

16. Nicotinate D-ribonucleotide phosphohydrolase (rxn02400_c0), EC 3.1.3.5
   H2O + Nicotinate ribonucleotide => Phosphate + Nicotinate D-ribonucleoside  (cytosol)
   Genes: NC_009089_1_3739

17. 5'-ribonucleotide phosphohydrolase (rxn05050_c0), EC 3.1.3.5
   H2O + 5'-Ribonucleotide => Phosphate + H+ + Ribonucleoside  (cytosol)
   Genes: NC_009089_1_3739

18. 5'-nucleotidase (dIMP) (rxn09010_c0), EC 3.1.3.5
   H2O + dIMP => Phosphate + Deoxyinosine  (cytosol)
   Genes: NC_009089_1_3739

Genes: NC_009089_1_1174, NC_009089_1_2492, NC_009089_1_3627, NC_009089_1_2965, NC_009089_1_3739